Model Exported from COBRA Toolbox (emilpaulitz/PCM): MetaCyc:TCA cycle variation V (plant)
Organism: Arabidopsis thaliana
6 reactions and 12 genes.

- NAD+ + Malate <-> NADH + Oxaloacetate + H+, proton in the chloroplast. (S)-malate:NAD+ oxidoreductase (EC 1.1.1.37), encoded by Lj0g3v0169339.1 or Lj4g3v1635340.1.
- H2O, water + [FA0705] CoA 2:0 [Acetyl coenzyme A] + Oxaloacetate -> CoA + H+, proton + Citrate in the chloroplast. acetyl-CoA:oxaloacetate C-acetyltransferase (thioester-hydrolysing) (EC 2.3.3.1, 2.3.3.3, 2.3.3.5, 2.3.3.16), no gene assigned.
- Citrate <-> H2O, water + cis-Aconitate in the chloroplast. citrate hydro-lyase (cis-aconitate-forming) (EC 4.2.1.3), encoded by Lj0g3v0329499.2 or Lj0g3v0329499.4 or Lj3g3v2905120.2 or Lj3g3v2905120.3.
- Malate <-> H2O, water + Fumarate in the chloroplast. (S)-malate hydro-lyase (fumarate-forming) (EC 4.2.1.2), encoded by A0A178U603. Imported from aragem model, gpr from Uniprot
- NAD+ + Malate -> NADH + CO2, carbon dioxide + Pyruvate in the chloroplast. (S)-malate:NAD+ oxidoreductase (decarboxylating) (EC 1.1.1.38, 1.1.1.39), no gene assigned. Imported from aragem model, gpr from Uniprot
- NAD+ + CoA + alpha-Ketoglutarate, 2-Oxoglutarate -> NADH + CO2, carbon dioxide + Succinyl-CoA in the chloroplast. 2-oxoglutarate:NAD+ 2-oxidoreductase (CoA-succinylating); (EC 1.2.1.105), encoded by GRMZM2G152958_T02.CDS or GRMZM2G152958_T01.CDS or GRMZM2G145595_T02.CDS or GRMZM2G145595_T01.CDS or GRMZM2G073774_T01.CDS. Evidence and GPR from Uniprot or BRENDA